Beta oxidation of unsaturated fatty acids (n-9) (mitochondrial) in Homo sapiens
Subsystem of blankName (kaist-sbml/BtaSBML2964), a genome-scale metabolic model of Homo sapiens. It holds 21 reactions and 14 genes.

1. MAR03218, EC 1.3.8.7, 1.3.8.8, 1.3.8.9, 1.3.99.-
   (13Z)-docosenoyl-CoA + FAD => FADH2 + trans,cis-2,13-docosadienoyl-CoA  (mitochondria)
   Genes: ACADM or ACADVL or ACAD9 or ACADL

2. MAR03219, EC 4.2.1.17
   H2O + trans,cis-2,13-docosadienoyl-CoA => 3(S)-hydroxy-13-cis-docosenoyl-CoA  (mitochondria)
   Genes: EHHADH or ECHS1 or HADHA

3. MAR03220, EC 1.1.1.35, 1.1.1.211
   3(S)-hydroxy-13-cis-docosenoyl-CoA + NAD+ => 3-oxo-13cis-docosenoyl-CoA + H+ + NADH  (mitochondria)
   Genes: HADH or HSD17B10 or HADHA

4. MAR03221, EC 2.3.1.16, 1.1.1.211
   3-oxo-13cis-docosenoyl-CoA + CoA => (11Z)-eicosenoyl-CoA + acetyl-CoA  (mitochondria)
   Genes: (HADHA and HADHB) or ACAA2

5. MAR03222, EC 1.3.8.7, 1.3.8.8, 1.3.8.9, 1.3.99.-
   (11Z)-eicosenoyl-CoA + FAD => FADH2 + trans,cis-2,11-eicosadienoyl-CoA  (mitochondria)
   Genes: ACADM or ACADVL or ACAD9 or ACADL

6. MAR03223, EC 4.2.1.17
   H2O + trans,cis-2,11-eicosadienoyl-CoA => 3(S)-hydroxy-11-cis-eicosenoyl-CoA  (mitochondria)
   Genes: EHHADH or ECHS1 or HADHA

7. MAR03224, EC 1.1.1.35, 1.1.1.211
   3(S)-hydroxy-11-cis-eicosenoyl-CoA + NAD+ => 3-oxo-11-cis-eicosenoyl-CoA + H+ + NADH  (mitochondria)
   Genes: HADH or HSD17B10 or HADHA

8. MAR03225, EC 2.3.1.16, 1.1.1.211
   3-oxo-11-cis-eicosenoyl-CoA + CoA => acetyl-CoA + oleoyl-CoA  (mitochondria)
   Genes: (HADHA and HADHB) or ACAA2

9. MAR03226, EC 1.3.8.7, 1.3.8.8, 1.3.8.9, 1.3.99.-
   FAD + oleoyl-CoA => FADH2 + trans,cis-octadeca-2,9-dienoyl-CoA  (mitochondria)
   Genes: ACADM or ACADVL or ACAD9 or ACADL

10. MAR03227, EC 4.2.1.17
   H2O + trans,cis-octadeca-2,9-dienoyl-CoA => (S)-3-hydroxyoleyleoyl-CoA  (mitochondria)
   Genes: EHHADH or ECHS1 or HADHA

11. MAR03228, EC 1.1.1.35, 1.1.1.211
   (S)-3-hydroxyoleyleoyl-CoA + NAD+ => 3-oxooleoyl-CoA + H+ + NADH  (mitochondria)
   Genes: HADH or HSD17B10 or HADHA

12. MAR03229, EC 2.3.1.16, 1.1.1.211
   3-oxooleoyl-CoA + CoA => 7-hexadecenoyl-CoA + acetyl-CoA  (mitochondria)
   Genes: (HADHA and HADHB) or ACAA2

13. MAR03230, EC 1.3.8.7, 1.3.8.8, 1.3.8.9, 1.3.99.-
   7-hexadecenoyl-CoA + FAD => FADH2 + trans,cis-hexadeca-2,7-dienoyl-CoA  (mitochondria)
   Genes: ACADM or ACADVL or ACAD9 or ACADL
   Evidence: PMID 1047780, 8973539, 11135616

14. MAR03231, EC 4.2.1.17
   H2O + trans,cis-hexadeca-2,7-dienoyl-CoA => (S)-3-hydroxy-7-hexadecenoyl-CoA  (mitochondria)
   Genes: EHHADH or ECHS1 or HADHA
   Evidence: PMID 9920399, 10407780, 9568246, 7923814

15. MAR03232, EC 1.1.1.35, 1.1.1.211
   (S)-3-hydroxy-7-hexadecenoyl-CoA + NAD+ => 3-oxo-7-hexadecenoyl-CoA + H+ + NADH  (mitochondria)
   Genes: HADH or HSD17B10 or HADHA
   Evidence: PMID 7923814, 8319713, 11427448, 9920399

16. MAR03233, EC 2.3.1.16, 1.1.1.211
   3-oxo-7-hexadecenoyl-CoA + CoA => 5-tetradecenoyl-CoA + acetyl-CoA  (mitochondria)
   Genes: (HADHA and HADHB) or ACAA2
   Evidence: PMID 7923814, 9920399, 9568246

17. MAR03234, EC 1.3.8.7, 1.3.8.8, 1.3.8.9, 1.3.99.-
   5-tetradecenoyl-CoA + FAD => FADH2 + trans,cis-myristo-2,5-dienoyl-CoA  (mitochondria)
   Genes: ACADM or ACADVL or ACAD9 or ACADL
   Evidence: PMID 1047780, 8973539, 11135616

18. MAR03235, EC 4.2.1.17
   H2O + trans,cis-myristo-2,5-dienoyl-CoA => cis-(3S)-hydroxytetradec-5-enoyl-CoA  (mitochondria)
   Genes: EHHADH or ECHS1 or HADHA
   Evidence: PMID 9568246, 7923814, 9920399, 10407780

19. MAR03236, EC 1.1.1.35, 1.1.1.211
   cis-(3S)-hydroxytetradec-5-enoyl-CoA + NAD+ => 3-oxomyrist-5-enoyl-CoA + H+ + NADH  (mitochondria)
   Genes: HADH or HSD17B10 or HADHA
   Evidence: PMID 8319713, 11427448, 9920399, 7923814

20. MAR03237, EC 2.3.1.16, 1.1.1.211
   3-oxomyrist-5-enoyl-CoA + CoA => (3Z)-dodecenoyl-CoA + acetyl-CoA  (mitochondria)
   Genes: (HADHA and HADHB) or ACAA2
   Evidence: PMID 9920399, 9568246, 7923814

21. 3-cis-Dodecenoyl-CoA delta3-cis-delta2-trans-isomerase (MAR03239), EC 5.3.3.8, 5.3.3.-
   (2E)-dodecenoyl-CoA <=> (3Z)-dodecenoyl-CoA  (mitochondria)
   Genes: ECH1 or ECI2 or ECI1
   Evidence: PMID 8486162